One subsystem of AGORA2 Escherichia coli P0304816 11, a genome-scale metabolic model of Escherichia coli P0304816 11, version 2.01: 16 reactions and 16 genes.

- D-ribulose 5-phosphate(2-) ⇌ D-Arabinose 5-phosphate in the cytosol. arabinose-5-phosphate isomerase (EC 5.3.1.13), encoded by ECP030481611_RS19945. MetaNetX MNXR300.
- D-Altronate → 2-Dehydro-3-deoxy-D-gluconate + H2O in the cytosol. altronate hydrolase (EC 4.2.1.7), encoded by ECP030481611_RS19400. MetaNetX MNXR686.
- 2-Dehydro-3-deoxy-D-gluconate + ATP → 2-Dehydro-3-deoxy-D-gluconate 6-phosphate + ADP + H+ in the cytosol. 2-dehydro-3-deoxygluconokinase (EC 2.7.1.178, 2.7.1.45), encoded by ECP030481611_RS21385.
- L-arabinose ⇌ L-Ribulose in the cytosol. L-arabinose isomerase (EC 5.3.1.4), encoded by ECP030481611_RS02455. MetaNetX MNXR5440.
- D-glucuronate ⇌ D-Fructuronate in the cytosol. glucuronate isomerase (D-glucuronate) (EC 5.3.1.12), encoded by ECP030481611_RS19405. MetaNetX MNXR2849.
- D-Mannonate + NAD+ ⇌ D-Fructuronate + H+ + NADH in the cytosol. Mannonate oxidoreductase (EC 1.1.1.57), encoded by ECP030481611_RS26080 or ECP030481611_RS10820. MetaNetX MNXR3421.
- D-Galacturonate ⇌ D-Tagaturonate in the cytosol. glucuronate isomerase (D-galacturonate) (EC 5.3.1.12), encoded by ECP030481611_RS19405. MetaNetX MNXR84894.
- D-Altronate + NAD+ ⇌ H+ + NADH + D-Tagaturonate in the cytosol. tagaturonate reductase (EC 1.1.1.58), encoded by ECP030481611_RS10680. MetaNetX MNXR4977.
- 3-keto-L-gulonate-6-phosphate + H+ → CO2 + L-Xylulose 5-phosphate in the cytosol. 3-keto-L-gulonate 6-phosphate decarboxylase (EC 4.1.1.85), encoded by ECP030481611_RS24845. MetaNetX MNXR3177.
- L-Ribulose 5-phosphate ⇌ L-Xylulose 5-phosphate in the cytosol. L-ribulose-5-phosphate 3-epimerase (EC 5.1.3.22, 5.-.-.-), encoded by 1116187.3.4039_38.peg or 1116187.3.4873_37.peg. MetaNetX MNXR5347.
- D-Mannonate → 2-Dehydro-3-deoxy-D-gluconate + H2O in the cytosol. D-mannonate hydrolyase (EC 4.2.1.8), encoded by ECP030481611_RS26075. MetaNetX MNXR3617.
- L-Ribulose 5-phosphate ⇌ D-xylulose 5-phosphate(2-) in the cytosol. L-ribulose-phosphate 4-epimerase (EC 5.1.3.4), encoded by ECP030481611_RS02450. MetaNetX MNXR4588.
- ATP + L-xylulose ⇌ ADP + H+ + L-Xylulose 1-phosphate in the cytosol. Rhamnulokinase (EC 2.7.1.5), encoded by ECP030481611_RS23380. MetaNetX MNXR73818.
- aldehydo-D-xylose ⇌ D-xylulose in the cytosol. xylose isomerase (EC 5.3.1.5), encoded by ECP030481611_RS02280. MetaNetX MNXR93714.
- 3-dehydro-L-gulonate + NADP+ ⇌ (4R,5S)-4,5,6-trihydroxy-2,3-dioxohexanoate + H+ + NADPH in the cytosol. 3-Dehydro-L-gulonate:NAD+ 2-oxidoreductase (EC 1.1.1.130), encoded by ECP030481611_RS21600. MetaNetX MNXR5409.
- (4R,5S)-4,5,6-trihydroxy-2,3-dioxohexanoate + H+ + NADH → 3-dehydro-L-gulonate + NAD+ in the cytosol. 2,3 dioxo-L-gulonate reductase (EC 1.1.1.-), encoded by ECP030481611_RS21600. MetaNetX MNXR1722.

Genes: ECP030481611_RS21600, ECP030481611_RS19945, ECP030481611_RS19400, ECP030481611_RS02455, ECP030481611_RS21385, ECP030481611_RS19405, ECP030481611_RS24845, ECP030481611_RS26080, ECP030481611_RS10820, ECP030481611_RS26075, 1116187.3.4039_38.peg, 1116187.3.4873_37.peg, ECP030481611_RS02450, ECP030481611_RS23380, ECP030481611_RS10680, ECP030481611_RS02280

Subsystem: Pentose and glucuronate interconversions